One subsystem of SRR9205581.asm1 (Gibbons-Lab/2021_microbiome_course_data), a genome-scale metabolic model of an organism or community that the file does not name: 4 reactions and 2 genes.
The model file names no subsystems; reactions are grouped by the subsystem or pathway that their identifiers have in BiGG, VMH, KEGG or MetaCyc, so a group may be only a fragment of its pathway.

reaction | equation | compartment | EC | gene rule | PMID
Adenosine 5'-phosphosulfate reductase; | Adenosine 5'-phosphosulfate + Reduced thioredoxin => AMP + 2 H+ + Sulfite + Oxidized thioredoxin | cytosol | 1.8.4.10 | k141_22_120 or k141_46_76 | -
FMNH2 dependent monooxygenase | Reduced FMN + O2 + Taurine => Aminoacetaldehyde + FMN C17H19N4O9P + H2O + H+ + Sulfite | cytosol | - | - | -
Aminoacetaldehyde oxidation | Aminoacetaldehyde + H2O + Nicotinamide adenine dinucleotide <=> Glycine + 2 H+ + Nicotinamide adenine dinucleotide - reduced | cytosol | - | - | -
Metanesulfonate reductase  NADPH2 | Methanethiol + 3 H2O + 3 Nicotinamide adenine dinucleotide phosphate <=> 4 H+ + Methanesulfonate + 3 Nicotinamide adenine dinucleotide phosphate - reduced | cytosol | 1.8.2.2 | - | -

Subsystem: Sulfur metabolism